RNA polymerase - Clostridium sp. MD294
KEGG pathway clod03020
Organism: Clostridium sp. MD294 (Prokaryotes > Bacteria > Clostridia > Clostridium)
The steps and any description are KEGG's general ones. This genome's genes are matched to them by orthology.
Only part of this genome's gene assignments is listed here.
Class: Genetic Information Processing > Transcription

[Genes]
rpoA_1 (C820_001723): (GenBank) DNA-directed RNA polymerase subunit alpha [K03040; EC 2.7.7.6]
rpoB (C820_001190): (GenBank) DNA-directed RNA polymerase subunit beta [K03043; EC 2.7.7.6]
rpoC (C820_001191): (GenBank) DNA-directed RNA polymerase subunit beta' [K03046; EC 2.7.7.6]
rpoZ (C820_000124): (GenBank) DNA-directed RNA polymerase subunit omega [K03060; EC 2.7.7.6]
